# Glycine, serine and threonine metabolism - Spirosoma sp. SC4-14
KEGG pathway spio00260
Organism: Spirosoma sp. SC4-14 (Prokaryotes > Bacteria > Bacteroidota > Spirosoma)
The steps and any description are KEGG's general ones. This genome's genes are matched to them by orthology.
Only part of this genome's gene assignments is listed here.
Class: Metabolism > Amino acid metabolism

Serine is derived from 3-phospho-D-glycerate, an intermediate of glycolysis, and glycine is derived from serine. Threonine is an essential amino acid, which animals cannot synthesize. In bacteria and plants, threonine is derived from aspartate.

## Threonine biosynthesis, aspartate => homoserine => threonine (module M00018, partly present)
(1) L-Aspartate => 4-Phospho-L-aspartate. ATP + L-Aspartate <=> ADP + 4-Phospho-L-aspartate (R00480, EC 2.7.2.4). Catalysed by bifunctional aspartokinase / homoserine dehydrogenase 1: thrA (WBJ53_27815).
(2) 4-Phospho-L-aspartate => L-Aspartate 4-semialdehyde. Reaction R02291.
(3) L-Aspartate 4-semialdehyde <=> L-Homoserine. L-Homoserine + NAD+ <=> L-Aspartate 4-semialdehyde + NADH + H+ (R01773, EC 1.1.1.3). Catalysed by bifunctional aspartokinase / homoserine dehydrogenase 1: thrA. Alternatively: L-Homoserine + NADP+ <=> L-Aspartate 4-semialdehyde + NADPH + H+ (R01775, EC 1.1.1.3). Catalysed by bifunctional aspartokinase / homoserine dehydrogenase 1: thrA.
(4) L-Homoserine => O-Phospho-L-homoserine. Reaction R01771.
(5) O-Phospho-L-homoserine => L-Threonine. O-Phospho-L-homoserine + H2O <=> L-Threonine + Orthophosphate (R01466, EC 4.2.3.1). Catalysed by threonine synthase: thrC (WBJ53_00070), WBJ53_14725.

## Betaine degradation, bacteria, betaine => pyruvate (module M00975, partly present)
(1) Betaine => N,N-Dimethylglycine. Reaction R13016.
(2) N,N-Dimethylglycine => Sarcosine. Reaction R01564 or R01565 or R13028.
(3) Sarcosine => Glycine. Sarcosine + H2O + Oxygen <=> Glycine + Formaldehyde + Hydrogen peroxide (R00610, EC 1.5.3.1). Catalysed by sarcosine oxidase: WBJ53_21750.
(4) Glycine <=> L-Serine. 5,10-Methylenetetrahydrofolate + Glycine + H2O <=> Tetrahydrofolate + L-Serine (R00945, EC 2.1.2.1). Catalysed by glycine hydroxymethyltransferase: glyA (WBJ53_30155).
(5) L-Serine => Pyruvate. L-Serine <=> Pyruvate + Ammonia (R00220, EC 4.3.1.19). Catalysed by threonine dehydratase: ilvA (WBJ53_00770).

## Glycine cleavage system (module M00621, partly present)
(1) Glycine + Lipoylprotein => [Protein]-S8-aminomethyldihydrolipoyllysine + CO2. Reaction R03425.
(2) [Protein]-S8-aminomethyldihydrolipoyllysine + Tetrahydrofolate <=> Dihydrolipoylprotein + 5,10-Methylenetetrahydrofolate + Ammonia (R04125, EC 2.1.2.10). Catalysed by glycine cleavage system T protein (aminomethyltransferase): gcvT (WBJ53_29490).
(3) Dihydrolipoylprotein => Lipoylprotein. Dihydrolipoylprotein + NAD+ <=> Lipoylprotein + NADH + H+ (R03815, EC 1.8.1.4). Catalysed by dihydrolipoyl dehydrogenase: lpdA (WBJ53_02135), lpdA (WBJ53_10440).
(4) From the substrate of step 2: Glycine + Tetrahydrofolate => Ammonia + 5,10-Methylenetetrahydrofolate. Glycine + Tetrahydrofolate + NAD+ <=> 5,10-Methylenetetrahydrofolate + Ammonia + CO2 + NADH + H+ (R01221, EC 1.4.1.27). Catalysed by dihydrolipoyl dehydrogenase: lpdA; glycine cleavage system T protein (aminomethyltransferase): gcvT; glycine cleavage system H protein: gcvH (WBJ53_27755).

## Further reactions
  L-Aspartate 4-semialdehyde => L-2,4-Diaminobutanoate. L-Glutamate + L-Aspartate 4-semialdehyde <=> 2-Oxoglutarate + L-2,4-Diaminobutanoate (R06977, EC 2.6.1.76). Catalysed by diaminobutyrate-2-oxoglutarate transaminase: ectB (WBJ53_05445).
  3-Phosphonooxypyruvate <=> O-Phospho-L-serine. O-Phospho-L-serine + 2-Oxoglutarate <=> 3-Phosphonooxypyruvate + L-Glutamate (R04173, EC 2.6.1.52). Catalysed by phosphoserine aminotransferase: WBJ53_22565.
  L-Threonine => 2-Oxobutanoate. L-Threonine <=> 2-Oxobutanoate + Ammonia (R00996, EC 4.3.1.19). Catalysed by threonine dehydratase: ilvA.
  L-Serine => L-Tryptophan. L-Serine + Indoleglycerol phosphate <=> L-Tryptophan + D-Glyceraldehyde 3-phosphate + H2O (R02722, EC 4.2.1.20). Catalysed by tryptophan synthase alpha chain: trpA (WBJ53_31930).
  D-Glycerate => 2-Phospho-D-glycerate. D-Glycerate + ATP <=> 2-Phospho-D-glycerate + ADP (R08572, EC 2.7.1.165). Catalysed by glycerate 2-kinase: WBJ53_07005.
  2-Phospho-D-glycerate <=> 3-Phospho-D-glycerate (R01518, EC 5.4.2.12). Catalysed by 2,3-bisphosphoglycerate-independent phosphoglycerate mutase: gpmI (WBJ53_10315).
